D-Alanine metabolism in Pseudomonas putida (strain GB-1)
Subsystem of Path2Models BMID000000140423, a genome-scale metabolic model of Pseudomonas putida (strain GB-1). It holds 2 reactions and 7 genes.
The model assigns no subsystems; reactions are grouped by the KEGG pathway of their KEGG reaction, so a group may be only a fragment of its pathway. Arrows are two-way because the pipeline did not curate directions.

- H(+) + D-alanyl-D-alanine + ADP + phosphate <-> 2 D-alanine zwitterion + ATP in the intracellular. D-alanine:D-alanine ligase (ADP-forming) (EC 6.3.2.4), encoded by PputGB1_4510 or MetaCyc_GIXB_4587_MONOMER.
- D-alanine zwitterion <-> L-alanine zwitterion in the intracellular. alanine racemase (EC 5.1.1.1), encoded by PputGB1_2184 or PputGB1_5321 or MetaCyc_GIXB_2244_MONOMER or MetaCyc_GIXB_3547_MONOMER or MetaCyc_GIXB_5406_MONOMER.